Purine metabolism in Lactobacillus delbrueckii subsp. lactis
Subsystem of Lactobacillus delbrueckii subsp. lactis strain KCCM 34717 (Tjmoutinho/Lactobacillus), a genome-scale metabolic model of Lactobacillus delbrueckii subsp. lactis. It holds 48 reactions and 36 genes.
The model file names no subsystems; reactions are grouped by the subsystem or pathway that their identifiers have in BiGG, VMH, KEGG or MetaCyc, so a group may be only a fragment of its pathway.

reaction | equation | compartment | EC | gene rule | PMID
guanosine-3',5'-bis(diphosphate) 3'-diphosphohydrolase | H2O + Guanosine 3',5'-bis(diphosphate) → PPi + GDP | cytosol | 3.1.7.2 | 29397_._15_._peg_._939 | -
ATP:AMP phosphotransferase | ATP + AMP + H+ ⇌ 2 ADP | cytosol | 2.7.4.3 | 29397_._15_._peg_._1424 | -
2'-Deoxyguanosine 5'-triphosphate:oxydized-thioredoxin 2'-oxidoreductase | GTP + trdrd → H2O + dGTP + trdox | cytosol | 1.17.4.2 | 29397_._15_._peg_._1627 | -
5-phosphoribosylamine:diphosphate phospho-alpha-D-ribosyltransferase (glutamate-amidating) | H2O + L-Glutamine + PRPP → PPi + L-Glutamate + H+ + 5-Phosphoribosylamine | cytosol | 2.4.2.14 | 29397_._15_._peg_._366 | -
5-Phospho-D-ribosylamine:glycine ligase (ADP-forming) | ATP + Glycine + 5-Phosphoribosylamine → ADP + Phosphate + H+ + GAR | cytosol | 6.3.4.13 | 29397_._15_._peg_._370 | -
10-Formyltetrahydrofolate:5'-phosphoribosylglycinamide formyltransferase | 10-Formyltetrahydrofolate + GAR ⇌ H+ + Tetrahydrofolate + N-Formyl-GAR | cytosol | 2.1.2.2 | 29397_._15_._peg_._368 or 29397_._15_._peg_._368 | -
10-Formyltetrahydrofolate:5'-phosphoribosyl-5-amino-4-imidazolecarboxamide formyltransferase | 10-Formyltetrahydrofolate + AICAR ⇌ Tetrahydrofolate + FAICAR | cytosol | 2.1.2.3 | 29397_._15_._peg_._369 and 29397_._15_._peg_._369 | -
IMP 1,2-hydrolase (decyclizing) | H2O + IMP ⇌ FAICAR | cytosol | 2.1.2.3, 3.5.4.10 | 29397_._15_._peg_._369 and 29397_._15_._peg_._369 | -
5'-Phosphoribosylformylglycinamide:L-glutamine amido-ligase (ADP-forming) | H2O + ATP + L-Glutamine + N-Formyl-GAR → ADP + Phosphate + L-Glutamate + H+ + 5'-Phosphoribosylformylglycinamidine | cytosol | 6.3.5.3 | 29397_._15_._peg_._363 and 29397_._15_._peg_._364 and 29397_._15_._peg_._365 | -
2-(Formamido)-N1-(5-phosphoribosyl)acetamidine cyclo-ligase (ADP-forming) | ATP + 5'-Phosphoribosylformylglycinamidine ⇌ ADP + Phosphate + H+ + AIR | cytosol | 6.3.3.1 | 29397_._15_._peg_._367 or 29397_._15_._peg_._367 | -
Adenosine 5'-monophosphate phosphohydrolase | H2O + AMP → Phosphate + Adenosine | cytosol | 3.1.3.5 | 29397_._15_._peg_._492 | -
Adenosine ribohydrolase | H2O + Adenosine ⇌ D-Ribose + Adenine | cytosol | 3.2.2.1, 3.2.2.7, 3.2.2.8 | 29397_._15_._peg_._1012 | -
Xanthosine ribohydrolase | H2O + Xanthosine ⇌ D-Ribose + XAN | cytosol | 3.2.2.1, 3.2.2.8 | 29397_._15_._peg_._1012 | -
Inosine ribohydrolase | H2O + Inosine ⇌ D-Ribose + HYXN | cytosol | 3.2.2.1, 3.2.2.2, 3.2.2.8 | 29397_._15_._peg_._1012 | -
Guanosine ribohydrolase | H2O + Guanosine ⇌ D-Ribose + Guanine | cytosol | 3.2.2.1, 3.2.2.8 | 29397_._15_._peg_._1012 | -
GMP:diphosphate 5-phospho-alpha-D-ribosyltransferase | PRPP + Guanine → PPi + H+ + GMP | cytosol | 2.4.2.22, 2.4.2.7, 2.4.2.8 | 29397_._15_._peg_._1275 | -
inosine-5'-phosphate:NADP+ oxidoreductase (aminating) | NADPH + 2 H+ + GMP → NADP + NH3 + IMP | cytosol | 1.6.6.8, 1.7.1.7 | 29397_._15_._peg_._1554 | -
IMP:L-aspartate ligase (GDP-forming) | GTP + L-Aspartate + IMP → Phosphate + GDP + 2 H+ + Adenylosuccinate | cytosol | 6.3.4.4 | 29397_._15_._peg_._1555 | -
N6-(1,2-dicarboxyethyl)AMP AMP-lyase (fumarate-forming) | Adenylosuccinate ⇌ AMP + Fumarate | cytosol | 4.3.2.2 | 29397_._15_._peg_._361 or 29397_._15_._peg_._361 | -
1-(5'-Phosphoribosyl)-5-amino-4-(N-succinocarboxamide)-imidazole AMP-lyase | SAICAR ⇌ H+ + Fumarate + AICAR | cytosol | 4.3.2.2 | 29397_._15_._peg_._361 or 29397_._15_._peg_._361 | -
Inosine 5'-monophosphate phosphohydrolase | H2O + IMP → Phosphate + Inosine | cytosol | 3.1.3.5, 3.1.3.99 | 29397_._15_._peg_._492 | -
IMP:NAD+ oxidoreductase | H2O + NAD + IMP ⇌ NADH + H+ + XMP | cytosol | 1.1.1.205 | 29397_._15_._peg_._1546 | -
Xanthosine 5'-phosphate phosphohydrolase | H2O + XMP → Phosphate + Xanthosine | cytosol | 3.1.3.5 | 29397_._15_._peg_._492 | -
Guanosine 5'-monophosphate phosphohydrolase | H2O + GMP → Phosphate + Guanosine | cytosol | 3.1.3.5 | 29397_._15_._peg_._492 | -
ATP:GMP phosphotransferase | ATP + H+ + GMP ⇌ ADP + GDP | cytosol | 2.7.4.8 | 29397_._15_._peg_._390 or 29397_._15_._peg_._390 | -
Guanine aminohydrolase | H2O + H+ + Guanine → NH3 + XAN | cytosol | 3.5.4.3 | 29397_._15_._peg_._415 | -
XMP:pyrophosphate phosphoribosyltransferase | PRPP + XAN → PPi + H+ + XMP | cytosol | 2.4.2.22, 2.4.2.8 | 29397_._15_._peg_._1275 or 29397_._15_._peg_._1547 | -
IMP:diphosphate phospho-D-ribosyltransferase | PRPP + HYXN → PPi + H+ + IMP | cytosol | 2.4.2.8 | 29397_._15_._peg_._1275 | -
AMP:diphosphate phospho-D-ribosyltransferase | PRPP + Adenine → PPi + AMP + H+ | cytosol | 2.4.2.7, 2.4.2.8 | 29397_._15_._peg_._554 | -
ATP:adenosine 5'-phosphotransferase | ATP + Adenosine ⇌ ADP + AMP + H+ | cytosol | 2.7.1.20, 2.7.1.74 | 29397_._15_._peg_._463 | -
Adenosine aminohydrolase | H2O + H+ + Adenosine → NH3 + Inosine | cytosol | 3.5.4.4 | 29397_._15_._peg_._415 | -
1-(5-Phosphoribosyl)-5-amino-4-carboxyimidazole:L-aspartate ligase (ADP-forming) | ATP + L-Aspartate + 5'-Phosphoribosyl-4-carboxy-5-aminoimidazole → ADP + Phosphate + H+ + SAICAR | cytosol | 6.3.2.6 | 29397_._15_._peg_._362 or 29397_._15_._peg_._367 | -
ADPribose ribophosphohydrolase | H2O + ADPribose → AMP + 2 H+ + ribose-5-phosphate | cytosol | 3.6.1.-, 3.6.1.13, 3.6.1.21 | 29397_._15_._peg_._1077 or 29397_._15_._peg_._175 | -
ATP:GTP 3'-diphosphotransferase | ATP + GTP ⇌ AMP + 2 H+ + Guanosine 5'-triphosphate,3'-diphosphate | cytosol | 2.7.6.5 | 29397_._15_._peg_._939 or (29397_._15_._peg_._1234 or 29397_._15_._peg_._957) | -
ATP diphosphate-lyase (cyclizing; 3',5'-cyclic-AMP-forming) | ATP → PPi + H+ + cAMP | cytosol | 4.6.1.1 | 29397_._15_._peg_._1235 or 29397_._15_._peg_._1235 | -
2',3'-Cyclic AMP 3'-nucleotidohydrolase | H2O + 2',3'-Cyclic AMP → H+ + 3'-AMP | cytosol | 3.1.4.16 | 29397_._15_._peg_._1005 | -
2',3'-Cyclic GMP 3'-nucleotidohydrolase | H2O + 2',3'-Cyclic GMP → H+ + Gp | cytosol | 3.1.4.16 | 29397_._15_._peg_._1005 | -
ATP:carbamate phosphotransferase | ATP + CO2 + NH3 ⇌ ADP + 2 H+ + Carbamoylphosphate | cytosol | 2.7.2.2 | 29397_._15_._peg_._16 or 29397_._15_._peg_._2267 or 29397_._15_._peg_._2268 | -
5-Hydroxyisourate amidohydrolase | H2O + 5-Hydroxyisourate → H+ + 5-Hydroxy-2-oxo-4-ureido-2,5-dihydro-1H-imidazole-5-carboxylate | cytosol | 3.5.2.17 | 29397_._15_._peg_._792 | -
rxn04457 | 5-Hydroxy-2-oxo-4-ureido-2,5-dihydro-1H-imidazole-5-carboxylate → CO2 + (R)-Allantoin | cytosol | - | - | -
2'-Deoxyadenosine 5'-triphosphate:oxydized-thioredoxin 2'-oxidoreductase | ATP + trdrd → H2O + dATP + trdox | cytosol | 1.17.4.2 | 29397_._15_._peg_._1627 | -
2'-Deoxyguanosine 5'-monophosphate phosphohydrolase | H2O + dGMP → Phosphate + Deoxyguanosine | cytosol | 3.1.3.5 | 29397_._15_._peg_._492 | -
ATP:deoxyguanosine 5'-phosphotransferase | ATP + Deoxyguanosine ⇌ ADP + H+ + dGMP | cytosol | 2.7.1.113 | ((29397_._15_._peg_._1700 or 29397_._15_._peg_._1701) and (29397_._15_._peg_._1700 or 29397_._15_._peg_._1701)) or (29397_._15_._peg_._1700 or 29397_._15_._peg_._1701) | -
ATP:(d)GMP phosphotransferase | ATP + H+ + dGMP ⇌ ADP + dGDP | cytosol | 2.7.4.12, 2.7.4.8 | 29397_._15_._peg_._390 or 29397_._15_._peg_._390 | -
ATP:deoxyadenosine 5'-phosphotransferase | ATP + Deoxyadenosine ⇌ ADP + H+ + dAMP | cytosol | 2.7.1.76 | (29397_._15_._peg_._1700 or 29397_._15_._peg_._1701) and (29397_._15_._peg_._1700 or 29397_._15_._peg_._1701) | -
ATP:dAMP phosphotransferase | ATP + H+ + dAMP ⇌ ADP + dADP | cytosol | 2.7.4.11, 2.7.4.3 | 29397_._15_._peg_._1424 | -
2'-Deoxyadenosine 5'-monophosphate phosphohydrolase | H2O + dAMP → Phosphate + Deoxyadenosine | cytosol | 3.1.3.5 | 29397_._15_._peg_._492 | -
Deoxyadenosine aminohydrolase | H2O + H+ + Deoxyadenosine → NH3 + Deoxyinosine | cytosol | 3.5.4.4 | 29397_._15_._peg_._415 | -

Genes: 29397_._15_._peg_._1275, 29397_._15_._peg_._361, 29397_._15_._peg_._939, 29397_._15_._peg_._1554, 29397_._15_._peg_._1424, 29397_._15_._peg_._492, 29397_._15_._peg_._1627, 29397_._15_._peg_._1700, 29397_._15_._peg_._1701, 29397_._15_._peg_._1012, 29397_._15_._peg_._554, 29397_._15_._peg_._366, 29397_._15_._peg_._1555, 29397_._15_._peg_._390, 29397_._15_._peg_._362, 29397_._15_._peg_._367, 29397_._15_._peg_._1547, 29397_._15_._peg_._369, 29397_._15_._peg_._1077, 29397_._15_._peg_._175, 29397_._15_._peg_._370, 29397_._15_._peg_._1234, 29397_._15_._peg_._957, 29397_._15_._peg_._1235, 29397_._15_._peg_._1005, 29397_._15_._peg_._1546, 29397_._15_._peg_._363, 29397_._15_._peg_._364, 29397_._15_._peg_._365, 29397_._15_._peg_._463, 29397_._15_._peg_._16, 29397_._15_._peg_._2267, 29397_._15_._peg_._2268, 29397_._15_._peg_._792, 29397_._15_._peg_._415, 29397_._15_._peg_._368